# Metabolic pathways - Achromobacter sp. HNDS-1 (part 4 of 5)
KEGG pathway achh01100
Organism: Achromobacter sp. HNDS-1 (Prokaryotes > Bacteria > Betaproteobacteria > Achromobacter)
Genes are placed on KEGG's reference pathway by orthology. The organism may not use every step.
Only part of this genome's gene assignments is listed here.

Further reactions
3-Hydroxypropionyl-CoA <=> Propenoyl-CoA. 3-Hydroxypropionyl-CoA <=> Propenoyl-CoA + H2O (R03045, EC 4.2.1.17). Catalysed by enoyl-CoA hydratase: ABFG95_16735.
Malonyl-CoA + Acyl-carrier protein <=> Malonyl-[acyl-carrier protein]. Malonyl-CoA + Acyl-carrier protein <=> CoA + Malonyl-[acyl-carrier protein] (R01626, EC 2.3.1.39). Catalysed by [acyl-carrier-protein] S-malonyltransferase: fabD (ABFG95_21385).
2-Hydroxymuconate semialdehyde <=> 2-Hydroxymuconate. 2-Hydroxymuconate semialdehyde + NAD+ + H2O <=> 2-Hydroxymuconate + NADH + H+ (R02762, EC 1.2.1.85). Catalysed by aminomuconate-semialdehyde/2-hydroxymuconate-6-semialdehyde dehydrogenase: ABFG95_10710.
2-Hydroxy-5-methyl-cis,cis-muconic semialdehyde <=> 2-Hydroxy-5-methyl-cis,cis-muconate. 2-Hydroxy-5-methyl-cis,cis-muconic semialdehyde + NAD+ + H2O <=> 2-Hydroxy-5-methyl-cis,cis-muconate + NADH + H+ (R05353, EC 1.2.1.85). Catalysed by aminomuconate-semialdehyde/2-hydroxymuconate-6-semialdehyde dehydrogenase: ABFG95_10710.
Acetoacetyl-CoA <=> (R)-3-Hydroxybutanoyl-CoA. (R)-3-Hydroxybutanoyl-CoA + NADP+ <=> Acetoacetyl-CoA + NADPH + H+ (R01977, EC 1.1.1.36). Catalysed by acetoacetyl-CoA reductase: phbB (ABFG95_20765).
2-Oxoglutarate <=> L-Glutamate. L-Glutamate + NADP+ + H2O <=> 2-Oxoglutarate + Ammonia + NADPH + H+ (R00248, EC 1.4.1.13, 1.4.1.4). Catalysed by glutamate dehydrogenase (NADP+): gdhA (ABFG95_13430); glutamate synthase (NADPH) large chain: ABFG95_15950.
7,8-Dihydroneopterin <=> 6-(Hydroxymethyl)-7,8-dihydropterin. 7,8-Dihydroneopterin <=> Glycolaldehyde + 6-(Hydroxymethyl)-7,8-dihydropterin (R03504, EC 4.1.2.25). Catalysed by 7,8-dihydroneopterin aldolase/epimerase/oxygenase: folB (ABFG95_16680).
6-(Hydroxymethyl)-7,8-dihydropterin <=> Dihydropteroate. 6-(Hydroxymethyl)-7,8-dihydropterin + 4-Aminobenzoate <=> Dihydropteroate + H2O (R03066, EC 2.5.1.15). Catalysed by dihydropteroate synthase: folP (ABFG95_08335).
6-Hydroxymethyl-7,8-dihydropterin diphosphate <=> Dihydropteroate. 6-Hydroxymethyl-7,8-dihydropterin diphosphate + 4-Aminobenzoate <=> Diphosphate + Dihydropteroate (R03067, EC 2.5.1.15). Catalysed by dihydropteroate synthase: folP.
Dihydropteroate <=> Dihydrofolate. ATP + Dihydropteroate + L-Glutamate <=> ADP + Orthophosphate + Dihydrofolate (R02237, EC 6.3.2.12, 6.3.2.17). Catalysed by dihydrofolate synthase / folylpolyglutamate synthase: folC (ABFG95_26635).
5'-Methylthioadenosine <=> S-Methyl-5-thio-D-ribose 1-phosphate. 5'-Methylthioadenosine + Orthophosphate <=> Adenine + S-Methyl-5-thio-D-ribose 1-phosphate (R01402, EC 2.4.2.28). Catalysed by purine-nucleoside/S-methyl-5'-thioadenosine phosphorylase / adenosine deaminase: pgeF.
Geranylgeranyl diphosphate <=> Prephytoene diphosphate. 2 Geranylgeranyl diphosphate <=> Diphosphate + Prephytoene diphosphate (R02065, EC 2.5.1.32). Catalysed by 15-cis-phytoene synthase: hpnD (ABFG95_03760).
Prephytoene diphosphate <=> 15-cis-Phytoene. Prephytoene diphosphate <=> Diphosphate + 15-cis-Phytoene (R04218, EC 2.5.1.32). Catalysed by 15-cis-phytoene synthase: hpnD.
(5S,6S)-6-Amino-5-hydroxycyclohexa-1,3-diene-1-carboxylate <=> (1R,6S)-6-Amino-5-oxocyclohex-2-ene-1-carboxylate (R09707, EC 5.3.3.17). Catalysed by trans-2,3-dihydro-3-hydroxyanthranilate isomerase: ABFG95_24720.
Glutarate <=> Glutaryl-CoA. Glutarate + Succinyl-CoA <=> Glutaryl-CoA + Succinate (R13035, EC 2.8.3.-). Catalysed by glutaryl-CoA transferase: ABFG95_16935.
L-2-Aminoadipate <=> 2-Oxoadipate. L-2-Aminoadipate + 2-Oxoglutarate <=> 2-Oxoadipate + L-Glutamate (R01939, EC 2.6.1.39). Catalysed by 2-aminoadipate transaminase: ABFG95_14160.
Glycolate + Oxygen <=> Glyoxylate + Hydrogen peroxide (R00475, EC 1.1.3.15). Catalysed by glycolate dehydrogenase FAD-linked subunit: ABFG95_23040; glycolate dehydrogenase FAD-binding subunit: glcE (ABFG95_23045); glycolate dehydrogenase iron-sulfur subunit: glcF (ABFG95_23050).
Glyoxylate + L-Glutamate <=> 2-Oxoglutarate + Glycine. Glycine + 2-Oxoglutarate <=> Glyoxylate + L-Glutamate (R00372, EC 2.6.1.-). Catalysed by 2-aminoadipate transaminase: ABFG95_14160.
Glyoxylate <=> Glycine. L-Alanine + Glyoxylate <=> Pyruvate + Glycine (R00369, EC 2.6.1.-). Catalysed by 2-aminoadipate transaminase: ABFG95_14160.
D-Ribulose 1-phosphate <=> Glycerone phosphate. D-Ribulose 1-phosphate <=> Glycerone phosphate + Glycolaldehyde (R12696, EC 4.1.2.17). Catalysed by L-fuculose-phosphate aldolase: ABFG95_25665.
GTP <=> 2,5-Diamino-6-(5-phospho-D-ribosylamino)pyrimidin-4(3H)-one. GTP + 4 H2O <=> Formate + 2,5-Diamino-6-(5-phospho-D-ribosylamino)pyrimidin-4(3H)-one + 2 Orthophosphate (R00425, EC 3.5.4.25). Catalysed by 3,4-dihydroxy 2-butanone 4-phosphate synthase / GTP cyclohydrolase II: ribBA (ABFG95_10805).
2,5-Diamino-6-(5-phospho-D-ribosylamino)pyrimidin-4(3H)-one <=> 5-Amino-6-(5'-phosphoribosylamino)uracil. 2,5-Diamino-6-(5-phospho-D-ribosylamino)pyrimidin-4(3H)-one + H2O <=> 5-Amino-6-(5'-phosphoribosylamino)uracil + Ammonia (R03459, EC 3.5.4.26). Catalysed by diaminohydroxyphosphoribosylaminopyrimidine deaminase / 5-amino-6-(5-phosphoribosylamino)uracil reductase: ribD (ABFG95_18155).
5-Amino-6-(5'-phosphoribosylamino)uracil <=> 5-Amino-6-(5'-phospho-D-ribitylamino)uracil. 5-Amino-6-(5'-phospho-D-ribitylamino)uracil + NADP+ <=> 5-Amino-6-(5'-phosphoribosylamino)uracil + NADPH + H+ (R03458, EC 1.1.1.193). Catalysed by diaminohydroxyphosphoribosylaminopyrimidine deaminase / 5-amino-6-(5-phosphoribosylamino)uracil reductase: ribD.
D-Ribulose 5-phosphate <=> L-3,4-Dihydroxybutan-2-one 4-phosphate. D-Ribulose 5-phosphate <=> L-3,4-Dihydroxybutan-2-one 4-phosphate + Formate (R07281, EC 4.1.99.12). Catalysed by 3,4-dihydroxy 2-butanone 4-phosphate synthase: ribB (ABFG95_15165); 3,4-dihydroxy 2-butanone 4-phosphate synthase / GTP cyclohydrolase II: ribBA.
5-Amino-6-(1-D-ribitylamino)uracil + L-3,4-Dihydroxybutan-2-one 4-phosphate <=> 6,7-Dimethyl-8-(D-ribityl)lumazine. 5-Amino-6-(1-D-ribitylamino)uracil + L-3,4-Dihydroxybutan-2-one 4-phosphate <=> 6,7-Dimethyl-8-(D-ribityl)lumazine + 2 H2O + Orthophosphate (R04457, EC 2.5.1.78). Catalysed by 6,7-dimethyl-8-ribityllumazine synthase: ribH (ABFG95_10800).
Demethylmenaquinol <=> Menaquinol. Demethylmenaquinol + S-Adenosyl-L-methionine <=> Menaquinol + S-Adenosyl-L-homocysteine (R09736, EC 2.1.1.163). Catalysed by demethylmenaquinone methyltransferase / 2-methoxy-6-polyprenyl-1,4-benzoquinol methylase: ubiE.
L-Cystathionine <=> L-Homocysteine. L-Cystathionine + H2O <=> L-Homocysteine + Ammonia + Pyruvate (R01286, EC 4.4.1.13). Catalysed by cysteine-S-conjugate beta-lyase: metC (ABFG95_14690), metC (ABFG95_15460), metC (ABFG95_27625), metC (ABFG95_28080).
L-Homocysteine <=> L-Methionine. 5-Methyltetrahydrofolate + L-Homocysteine <=> Tetrahydrofolate + L-Methionine (R00946, EC 2.1.1.13). Catalysed by 5-methyltetrahydrofolate--homocysteine methyltransferase: metH (ABFG95_17305).
trans-Cinnamate <=> cis-3-(3-Carboxyethenyl)-3,5-cyclohexadiene-1,2-diol. trans-Cinnamate + Oxygen + NADH + H+ <=> cis-3-(3-Carboxyethenyl)-3,5-cyclohexadiene-1,2-diol + NAD+ (R06783, EC 1.14.12.19). Catalysed by 3-phenylpropionate/trans-cinnamate dioxygenase ferredoxin reductase component: ABFG95_28445.
Coproporphyrin III <=> Fe-coproporphyrin III. Fe-coproporphyrin III + 2 H+ <=> Coproporphyrin III + Fe2+ (R11329, EC 4.99.1.9). Catalysed by protoporphyrin/coproporphyrin ferrochelatase: hemH.
Indoleglycerol phosphate <=> Indole. Indoleglycerol phosphate <=> Indole + D-Glyceraldehyde 3-phosphate (R02340, EC 4.2.1.20). Catalysed by tryptophan synthase alpha chain: trpA; tryptophan synthase beta chain: trpB.
Pantetheine 4'-phosphate <=> Dephospho-CoA. ATP + Pantetheine 4'-phosphate <=> Diphosphate + Dephospho-CoA (R03035, EC 2.7.7.3). Catalysed by pantetheine-phosphate adenylyltransferase: coaD (ABFG95_10855).
Acetate <=> Acetyl-CoA. ATP + Acetate + CoA <=> AMP + Diphosphate + Acetyl-CoA (R00235, EC 6.2.1.1). Catalysed by acetyl-CoA synthetase: acs (ABFG95_21555), ABFG95_21695.
D-Glucose 1-phosphate <=> UDP-glucose. UTP + D-Glucose 1-phosphate <=> Diphosphate + UDP-glucose (R00289, EC 2.7.7.9). Catalysed by UTP--glucose-1-phosphate uridylyltransferase: galU (ABFG95_19955), galU (ABFG95_28235).
L-Gulonate <=> L-Gulono-1,4-lactone. L-Gulono-1,4-lactone + H2O <=> L-Gulonate (R02933, EC 3.1.1.17). Catalysed by gluconolactonase: ABFG95_01980, ABFG95_03970.
D-Galactonate <=> 2-Dehydro-3-deoxy-D-galactonate. D-Galactonate <=> 2-Dehydro-3-deoxy-D-galactonate + H2O (R03033, EC 4.2.1.6). Catalysed by galactonate dehydratase: dgoD (ABFG95_11760).
Phosphoenolpyruvate <=> 3-Phosphonopyruvate (R00661, EC 5.4.2.9). Catalysed by phosphoenolpyruvate phosphomutase: ABFG95_07470.
Thiamin monophosphate <=> Thiamine. Thiamin monophosphate + H2O <=> Thiamine + Orthophosphate (R02135, EC 3.1.3.100). Catalysed by ribosome biogenesis GTPase / thiamine phosphate phosphatase: rsgA (ABFG95_22320).
(S)-Allantoin <=> Allantoate. (S)-Allantoin + H2O <=> Allantoate (R02425, EC 3.5.2.5). Catalysed by allantoinase: ABFG95_11470; allantoinase: puuE (ABFG95_21825).
7,8-Dihydroneopterin 3'-triphosphate <=> 6-Pyruvoyltetrahydropterin. 7,8-Dihydroneopterin 3'-triphosphate <=> 6-Pyruvoyltetrahydropterin + Triphosphate (R04286, EC 4.2.3.12). Catalysed by 6-pyruvoyltetrahydropterin/6-carboxytetrahydropterin synthase: queD.
L-Serine <=> O-Acetyl-L-serine. L-Serine + Acetyl-CoA <=> O-Acetyl-L-serine + CoA (R00586, EC 2.3.1.30). Catalysed by serine O-acetyltransferase: epsC (ABFG95_05245).
dTMP <=> dTDP. ATP + dTMP <=> ADP + dTDP (R02094, EC 2.7.4.9). Catalysed by dTMP kinase: tmk (ABFG95_26875).
dTDP <=> dTTP. ATP + dTDP <=> ADP + dTTP (R02093, EC 2.7.4.6). Catalysed by nucleoside-diphosphate kinase: ndk.
(2R)-3-Sulfolactate <=> 3-Sulfopyruvate. (2R)-3-Sulfolactate + NAD+ <=> 3-Sulfopyruvate + NADH + H+ (R07136, EC 1.1.1.37). Catalysed by malate dehydrogenase: ABFG95_21750.
D-Mannonate <=> 2-Dehydro-3-deoxy-D-gluconate. D-Mannonate <=> 2-Dehydro-3-deoxy-D-gluconate + H2O (R05606, EC 4.2.1.8). Catalysed by mannonate dehydratase: manD (ABFG95_17345).
Propanoyl-CoA <=> Propenoyl-CoA. Electron-transferring flavoprotein + Propanoyl-CoA <=> Reduced electron-transferring flavoprotein + Propenoyl-CoA (R04432, EC 1.3.8.1). Catalysed by butyryl-CoA dehydrogenase: ABFG95_00670.
3-Oxopropanoate <=> Acetyl-CoA. 3-Oxopropanoate + CoA + NAD+ <=> Acetyl-CoA + CO2 + NADH + H+ (R00705, EC 1.2.1.18, 1.2.1.27). Catalysed by malonate-semialdehyde dehydrogenase (acetylating) / methylmalonate-semialdehyde dehydrogenase: ABFG95_11160.
3-Oxopropanoate <=> Acetyl-CoA. 3-Oxopropanoate + CoA + NADP+ <=> Acetyl-CoA + CO2 + NADPH + H+ (R00706, EC 1.2.1.18). Catalysed by malonate-semialdehyde dehydrogenase (acetylating) / methylmalonate-semialdehyde dehydrogenase: ABFG95_11160.
Dephospho-CoA <=> CoA. ATP + Dephospho-CoA <=> ADP + CoA (R00130, EC 2.7.1.24). Catalysed by dephospho-CoA kinase: coaE (ABFG95_17515).
3,4-Dihydroxyphenylacetate <=> 2-Hydroxy-5-carboxymethylmuconate semialdehyde. 3,4-Dihydroxyphenylacetate + Oxygen <=> 2-Hydroxy-5-carboxymethylmuconate semialdehyde (R03303, EC 1.13.11.15). Catalysed by 3,4-dihydroxyphenylacetate 2,3-dioxygenase: hpaD (ABFG95_03715).
2-Hydroxy-5-carboxymethylmuconate semialdehyde <=> 5-Carboxymethyl-2-hydroxymuconate. 2-Hydroxy-5-carboxymethylmuconate semialdehyde + NAD+ + H2O <=> 5-Carboxymethyl-2-hydroxymuconate + NADH + H+ (R04418, EC 1.2.1.60). Catalysed by 5-carboxymethyl-2-hydroxymuconic-semialdehyde dehydrogenase: hpaE (ABFG95_03720).
Acetoacetate <=> (R)-3-Hydroxybutanoate. (R)-3-Hydroxybutanoate + NAD+ <=> Acetoacetate + NADH + H+ (R01361, EC 1.1.1.30). Catalysed by 3-hydroxybutyrate dehydrogenase: ABFG95_13600, ABFG95_20495.
GTP <=> (8S)-3',8-Cyclo-7,8-dihydroguanosine 5'-triphosphate. GTP + S-Adenosyl-L-methionine + Reduced acceptor <=> (8S)-3',8-Cyclo-7,8-dihydroguanosine 5'-triphosphate + 5'-Deoxyadenosine + L-Methionine + Acceptor (R09394, EC 4.1.99.22). Catalysed by GTP 3',8-cyclase: moaA (ABFG95_09310), moaA (ABFG95_27365).
(8S)-3',8-Cyclo-7,8-dihydroguanosine 5'-triphosphate <=> Precursor Z. (8S)-3',8-Cyclo-7,8-dihydroguanosine 5'-triphosphate + H2O <=> Precursor Z + Diphosphate (R11372, EC 4.6.1.17). Catalysed by cyclic pyranopterin monophosphate synthase: moaC (ABFG95_09280).
Molybdopterin <=> Adenylated molybdopterin. ATP + Molybdopterin <=> Diphosphate + Adenylated molybdopterin (R09726, EC 2.7.7.75). Catalysed by molybdopterin adenylyltransferase: moaB (ABFG95_09295); molybdopterin adenylyltransferase: mog (ABFG95_08915).
(Z)-3-Ureidoacrylate peracid <=> (Z)-3-Peroxyaminoacrylate. (Z)-3-Ureidoacrylate peracid + H2O <=> (Z)-3-Peroxyaminoacrylate + Carbamate (R09947, EC 3.5.1.110). Catalysed by ureidoacrylate peracid hydrolase: ABFG95_18020.
L-Histidine <=> Hercynine. L-Histidine + 3 S-Adenosyl-L-methionine + H+ <=> Hercynine + 3 S-Adenosyl-L-homocysteine (R01169, EC 2.1.1.44). Catalysed by L-histidine Nalpha-methyltransferase: egtD (ABFG95_23295).
GDP-mannose <=> GDP-4-dehydro-6-deoxy-D-mannose. GDP-mannose <=> GDP-4-dehydro-6-deoxy-D-mannose + H2O (R00888, EC 4.2.1.47). Catalysed by GDPmannose 4,6-dehydratase: gmd (ABFG95_05295).
Sulfate <=> Adenylyl sulfate. ATP + Sulfate <=> Diphosphate + Adenylyl sulfate (R00529, EC 2.7.7.4). Catalysed by sulfate adenylyltransferase subunit 2: cysD (ABFG95_22285).
UDP-alpha-D-galactose <=> UDP-glucose. UDP-glucose <=> UDP-alpha-D-galactose (R00291, EC 5.1.3.2). Catalysed by UDP-glucose 4-epimerase: galE (ABFG95_05250).
1-Acyl-sn-glycerol 3-phosphate <=> Phosphatidate. Phosphatidate + CoA <=> 1-Acyl-sn-glycerol 3-phosphate + Acyl-CoA (R02241, EC 2.3.1.51). Catalysed by 1-acyl-sn-glycerol-3-phosphate acyltransferase: ABFG95_19300.
(S)-1-Pyrroline-5-carboxylate <=> L-Proline. L-Proline + NAD+ <=> (S)-1-Pyrroline-5-carboxylate + NADH + H+ (R01248, EC 1.5.1.2). Catalysed by pyrroline-5-carboxylate reductase: proC.
D-glycero-alpha-D-manno-Heptose 1,7-bisphosphate <=> D-glycero-alpha-D-manno-Heptose 1-phosphate. D-glycero-alpha-D-manno-Heptose 1,7-bisphosphate + H2O <=> D-glycero-alpha-D-manno-Heptose 1-phosphate + Orthophosphate (R09771, EC 3.1.3.83). Catalysed by D-glycero-D-manno-heptose 1,7-bisphosphate phosphatase: gmhB.
N-Acetylmuramic acid alpha-1-phosphate <=> UDP-N-acetylmuramate. N-Acetylmuramic acid alpha-1-phosphate + UTP <=> UDP-N-acetylmuramate + Diphosphate (R11025, EC 2.7.7.99). Catalysed by N-acetyl-alpha-D-muramate 1-phosphate uridylyltransferase: murU (ABFG95_19235).
4-Aminobutanoate <=> Succinate semialdehyde. 4-Aminobutanoate + 2-Oxoglutarate <=> Succinate semialdehyde + L-Glutamate (R01648, EC 2.6.1.19). Catalysed by 4-aminobutyrate aminotransferase: gabT (ABFG95_05225).
L-Arogenate <=> L-Phenylalanine. L-Arogenate <=> L-Phenylalanine + H2O + CO2 (R00691, EC 4.2.1.51). Catalysed by chorismate mutase / prephenate dehydratase: pheA.
Starch <=> D-Glucose 1-phosphate. Starch + Orthophosphate <=> Amylose + D-Glucose 1-phosphate (R02111, EC 2.4.1.1). Catalysed by 4-alpha-glucanotransferase: malQ (ABFG95_28130).
Thiosulfate <=> Tetrathionate. 2 Thiosulfate + 2 Ferricytochrome c <=> Tetrathionate + 2 Ferrocytochrome c (R00029, EC 1.8.2.2). Catalysed by thiosulfate dehydrogenase: ABFG95_05585.
UDP-N-acetyl-alpha-D-glucosamine <=> UDP-N-acetyl-D-mannosamine (R00420, EC 5.1.3.14). Catalysed by UDP-N-acetylglucosamine 2-epimerase (non-hydrolysing): wecB (ABFG95_22090).
Ubiquinone + NADH + H+ => Ubiquinol + NAD+. Ubiquinone + NADH + H+ + 4 H+ <=> Ubiquinol + NAD+ + 4 H+ (R11945, EC 7.1.1.2). Catalysed by NADH-quinone oxidoreductase subunit E: nuoE (ABFG95_21010); NADH-quinone oxidoreductase subunit F: nuoF (ABFG95_21015); NADH-quinone oxidoreductase subunit G: nuoG (ABFG95_21020); NADH-quinone oxidoreductase subunit H: nuoH (ABFG95_21025); NADH-quinone oxidoreductase subunit I: nuoI (ABFG95_21030); NADH-quinone oxidoreductase subunit K: nuoK (ABFG95_21040); NADH-quinone oxidoreductase subunit L: nuoL (ABFG95_21045); NADH-quinone oxidoreductase subunit M: ABFG95_21050; NADH-quinone oxidoreductase subunit N: nuoN (ABFG95_21055).
2-Oxoadipate <=> Glutaryl-CoA. 2-Oxoadipate + CoA + NAD+ <=> Glutaryl-CoA + CO2 + NADH + H+ (R01933, EC 1.2.1.-). Catalysed by 2-oxoglutarate dehydrogenase E2 component (dihydrolipoamide succinyltransferase): odhB.
Malonyl-[acyl-carrier protein] + Hexadecanoyl-[acp] <=> 3-Oxostearoyl-[acp]. Hexadecanoyl-[acp] + Malonyl-[acyl-carrier protein] <=> 3-Oxostearoyl-[acp] + Acyl-carrier protein + CO2 (R07762, EC 2.3.1.179). Catalysed by 3-oxoacyl-[acyl-carrier-protein] synthase II: fabF.
(3R)-3-Hydroxyoctadecanoyl-[acyl-carrier protein] <=> (2E)-Octadecenoyl-[acp]. (3R)-3-Hydroxyoctadecanoyl-[acyl-carrier protein] <=> (2E)-Octadecenoyl-[acp] + H2O (R07764, EC 2.3.1.-, 4.2.1.-). Catalysed by 3-hydroxyacyl-[acyl-carrier-protein] dehydratase: fabZ.
(2E)-Octadecenoyl-[acp] <=> Octadecanoyl-[acyl-carrier protein]. (2E)-Octadecenoyl-[acp] + NADH + H+ <=> Octadecanoyl-[acyl-carrier protein] + NAD+ (R07765, EC 1.3.1.9). Catalysed by enoyl-[acyl-carrier protein] reductase I: fabI.
Octanoic acid <=> [Lipoyl-carrier protein E2]-N6-octanoyl-L-lysine. ATP + Octanoic acid + Lipoyl-carrier protein E2 <=> [Lipoyl-carrier protein E2]-N6-octanoyl-L-lysine + AMP + Diphosphate (R12429, EC 6.3.1.20). Catalysed by lipoate---protein ligase: ABFG95_26935.
CoA <=> Acyl-carrier protein. CoA + Apo-[acyl-carrier protein] <=> Adenosine 3',5'-bisphosphate + Acyl-carrier protein (R01625, EC 2.7.8.7, 2.7.8.-). Catalysed by holo-[acyl-carrier protein] synthase: acpS (ABFG95_07180); 4'-phosphopantetheinyl transferase: ABFG95_25055.
Poly-beta-hydroxybutyrate <=> (R)-3-((R)-3-Hydroxybutanoyloxy)butanoate. Poly-beta-hydroxybutyrate + H2O <=> Poly[(R)-3-hydroxybutanoate]x + (R)-3-((R)-3-Hydroxybutanoyloxy)butanoate (R05118, EC 3.1.1.75). Catalysed by poly(3-hydroxybutyrate) depolymerase: phaZ (ABFG95_21255).
Crotonoyl-CoA <=> Butanoyl-CoA. Butanoyl-CoA + NAD+ <=> Crotonoyl-CoA + NADH + H+ (R01171, EC 1.3.1.44). Catalysed by enoyl-[acyl-carrier protein] reductase / trans-2-enoyl-CoA reductase (NAD+): fabV.
3-Oxopropanoate <=> beta-Alanine. L-Alanine + 3-Oxopropanoate <=> Pyruvate + beta-Alanine (R00907, EC 2.6.1.18). Catalysed by beta-alanine--pyruvate transaminase: ABFG95_25370.
3-Oxopropanoate <=> beta-Alanine. beta-Alanine + 2-Oxoglutarate <=> 3-Oxopropanoate + L-Glutamate (R00908, EC 2.6.1.19). Catalysed by 4-aminobutyrate aminotransferase: gabT.
L-Glutamate <=> L-Glutamine. L-Glutamine + H2O <=> L-Glutamate + Ammonia (R00256, EC 6.3.5.5). Catalysed by carbamoyl-phosphate synthase large subunit: carB; carbamoyl-phosphate synthase small subunit: carA.
L-Glutamate <=> D-Glutamate (R00260, EC 5.1.1.3). Catalysed by glutamate racemase: murI (ABFG95_09375).
2-Oxoglutarate <=> L-Glutamate. 2 L-Glutamate + NADP+ <=> L-Glutamine + 2-Oxoglutarate + NADPH + H+ (R00114, EC 1.4.1.13). Catalysed by glutamate synthase (NADPH) large chain: ABFG95_15950.
L-Glutamate <=> (S)-1-Pyrroline-5-carboxylate. (S)-1-Pyrroline-5-carboxylate + NAD+ + 2 H2O <=> L-Glutamate + NADH + H+ (R00707, EC 1.2.1.88). Catalysed by RHH-type transcriptional regulator, proline utilization regulon repressor / proline dehydrogenase / delta 1-pyrroline-5-carboxylate dehydrogenase: putA.
2-Hydroxy-3-oxopropanoate <=> 2-Dehydro-3-deoxy-D-glucarate. 2-Hydroxy-3-oxopropanoate + Pyruvate <=> 2-Dehydro-3-deoxy-D-glucarate (R03277, EC 4.1.2.20). Catalysed by 2-dehydro-3-deoxyglucarate aldolase: garL (ABFG95_03650).
L-erythro-4-Hydroxyglutamate <=> L-1-Pyrroline-3-hydroxy-5-carboxylate. L-1-Pyrroline-3-hydroxy-5-carboxylate + NAD+ + 2 H2O <=> L-erythro-4-Hydroxyglutamate + NADH + H+ (R04444, EC 1.2.1.88). Catalysed by RHH-type transcriptional regulator, proline utilization regulon repressor / proline dehydrogenase / delta 1-pyrroline-5-carboxylate dehydrogenase: putA.
L-erythro-4-Hydroxyglutamate <=> L-1-Pyrroline-3-hydroxy-5-carboxylate. L-1-Pyrroline-3-hydroxy-5-carboxylate + NADP+ + 2 H2O <=> L-erythro-4-Hydroxyglutamate + NADPH + H+ (R04445, EC 1.2.1.88). Catalysed by RHH-type transcriptional regulator, proline utilization regulon repressor / proline dehydrogenase / delta 1-pyrroline-5-carboxylate dehydrogenase: putA.
L-erythro-4-Hydroxyglutamate <=> L-4-Hydroxyglutamate semialdehyde. L-erythro-4-Hydroxyglutamate + NADH + H+ <=> L-4-Hydroxyglutamate semialdehyde + NAD+ + H2O (R05051, EC 1.2.1.88). Catalysed by RHH-type transcriptional regulator, proline utilization regulon repressor / proline dehydrogenase / delta 1-pyrroline-5-carboxylate dehydrogenase: putA.
Glyoxylate <=> Glycolate. Glycolate + Acceptor <=> Glyoxylate + Reduced acceptor (R00476, EC 1.1.99.14). Catalysed by glycolate dehydrogenase FAD-linked subunit: ABFG95_23040; glycolate dehydrogenase FAD-binding subunit: glcE; glycolate dehydrogenase iron-sulfur subunit: glcF.
Pyridoxine <=> Pyridoxine phosphate. ATP + Pyridoxine <=> ADP + Pyridoxine phosphate (R01909, EC 2.7.1.35). Catalysed by pyridoxine kinase: pdxK (ABFG95_04460).
Acetate <=> Acetyl adenylate. ATP + Acetate <=> Diphosphate + Acetyl adenylate (R00316, EC 6.2.1.1). Catalysed by acetyl-CoA synthetase: acs, ABFG95_21695.
Acetyl adenylate <=> Acetyl-CoA. Acetyl adenylate + CoA <=> AMP + Acetyl-CoA (R00236, EC 6.2.1.1). Catalysed by acetyl-CoA synthetase: acs, ABFG95_21695.
Acetaldehyde <=> Acetate. Acetaldehyde + NADP+ + H2O <=> Acetate + NADPH + H+ (R00711, EC 1.2.1.-). Catalysed by aldehyde dehydrogenase: adh (ABFG95_16610).
Acetaldehyde <=> Phosphonoacetaldehyde. Phosphonoacetaldehyde + H2O <=> Acetaldehyde + Orthophosphate (R00747, EC 3.11.1.1). Catalysed by phosphonoacetaldehyde hydrolase: phnX (ABFG95_22620).
Methylphosphonate <=> alpha-D-Ribose 1-methylphosphonate 5-triphosphate. ATP + Methylphosphonate <=> alpha-D-Ribose 1-methylphosphonate 5-triphosphate + Adenine (R10185, EC 2.7.8.37). Catalysed by alpha-D-ribose 1-methylphosphonate 5-triphosphate synthase subunit PhnL: phnL (ABFG95_08795); alpha-D-ribose 1-methylphosphonate 5-triphosphate synthase subunit PhnH: phnH (ABFG95_08815); alpha-D-ribose 1-methylphosphonate 5-triphosphate synthase subunit PhnG: phnG (ABFG95_08820).
D-Ribose 1,5-bisphosphate <=> 5-Phospho-alpha-D-ribose 1-diphosphate. D-Ribose 1,5-bisphosphate + ATP <=> 5-Phospho-alpha-D-ribose 1-diphosphate + ADP (R06836, EC 2.7.4.23). Catalysed by ribose 1,5-bisphosphokinase: phnN (ABFG95_08840).
Pyruvate <=> (R)-Lactate. (R)-Lactate + 2 Ferricytochrome c <=> Pyruvate + 2 Ferrocytochrome c + 2 H+ (R00197, EC 1.1.2.4). Catalysed by D-lactate dehydrogenase (cytochrome): ABFG95_23035.
Pyruvate <=> Acetyl-CoA. Pyruvate + CoA + NAD+ <=> Acetyl-CoA + CO2 + NADH + H+ (R00209, EC 1.2.1.104). Catalysed by pyruvate dehydrogenase E1 component: mdeB (ABFG95_21805), aceE (ABFG95_25190), aceE (ABFG95_26280).
Pyruvate <=> L-Cysteine. L-Cysteine + H2O <=> Hydrogen sulfide + Pyruvate + Ammonia (R00782, EC 4.4.1.13). Catalysed by cysteine-S-conjugate beta-lyase: metC.
L-Cystine <=> Thiocysteine. L-Cystine + H2O <=> Pyruvate + Ammonia + Thiocysteine (R02408, EC 4.4.1.13). Catalysed by cysteine-S-conjugate beta-lyase: metC.
D-Alanine <=> D-Alanyl-D-alanine. ATP + 2 D-Alanine <=> ADP + Orthophosphate + D-Alanyl-D-alanine (R01150, EC 6.3.2.4). Catalysed by D-alanine-D-alanine ligase: ABFG95_18960.
Pyruvate <=> Mercaptopyruvate. Mercaptopyruvate + Thioredoxin <=> Hydrogen sulfide + Pyruvate + Thioredoxin disulfide (R03105, EC 2.8.1.2). Catalysed by thiosulfate/3-mercaptopyruvate sulfurtransferase: ABFG95_22595.
Sulfoacetaldehyde <=> Acetyl phosphate. Sulfoacetaldehyde + Orthophosphate <=> Acetyl phosphate + Sulfite (R05651, EC 2.3.3.15). Catalysed by sulfoacetaldehyde acetyltransferase: xsc (ABFG95_27055).
Phosphoenolpyruvate <=> Pyruvate. Nucleoside triphosphate + Pyruvate <=> NDP + Phosphoenolpyruvate (R02320, EC 2.7.1.40). Catalysed by pyruvate kinase: pyk.
Oxaloacetate <=> L-Aspartate. L-Aspartate + H2O + Oxygen <=> Oxaloacetate + Ammonia + Hydrogen peroxide (R00357, EC 1.4.3.16). Catalysed by L-aspartate oxidase: nadB.
2-Oxoglutarate <=> Succinyl-CoA. 2-Oxoglutarate + CoA + NAD+ <=> Succinyl-CoA + CO2 + NADH + H+ (R08549, EC 1.2.1.105). Catalysed by 2-oxoglutarate dehydrogenase E2 component (dihydrolipoamide succinyltransferase): odhB.
Succinate semialdehyde <=> 2,4-Dihydroxyhept-2-enedioate. Succinate semialdehyde + Pyruvate <=> 2,4-Dihydroxyhept-2-enedioate (R01647, EC 4.1.2.52). Catalysed by 4-hydroxy-2-oxoheptanedioate aldolase: hpaI (ABFG95_03740).
2-Methylpropanoyl-CoA <=> 2-Methylprop-2-enoyl-CoA. 2-Methylpropanoyl-CoA + Acceptor <=> 2-Methylprop-2-enoyl-CoA + Reduced acceptor (R02661, EC 1.3.8.1). Catalysed by butyryl-CoA dehydrogenase: ABFG95_00670.
2-Methylprop-2-enoyl-CoA <=> (S)-3-Hydroxyisobutyryl-CoA. 2-Methylprop-2-enoyl-CoA + H2O <=> (S)-3-Hydroxyisobutyryl-CoA (R04224, EC 4.2.1.17). Catalysed by enoyl-CoA hydratase: ABFG95_16735.
(S)-Methylmalonate semialdehyde <=> Propanoyl-CoA. (S)-Methylmalonate semialdehyde + CoA + NAD+ <=> Propanoyl-CoA + CO2 + NADH + H+ (R00935, EC 1.2.1.27). Catalysed by malonate-semialdehyde dehydrogenase (acetylating) / methylmalonate-semialdehyde dehydrogenase: ABFG95_11160.
(S)-Methylmalonate semialdehyde <=> L-3-Aminoisobutanoate. L-Alanine + (S)-Methylmalonate semialdehyde <=> Pyruvate + L-3-Aminoisobutanoate (R04187, EC 2.6.1.18). Catalysed by beta-alanine--pyruvate transaminase: ABFG95_25370.
2-Phenylacetamide <=> Phenylacetic acid. 2-Phenylacetamide + H2O <=> Phenylacetic acid + Ammonia (R02540, EC 3.5.1.4). Catalysed by amidase: ABFG95_23575.
2,5-Dihydroxybenzoate <=> Maleylpyruvate. 2,5-Dihydroxybenzoate + Oxygen <=> Maleylpyruvate (R02656, EC 1.13.11.4). Catalysed by gentisate 1,2-dioxygenase: ABFG95_17010.
Itaconate <=> Itaconyl-CoA. ATP + Itaconate + CoA <=> ADP + Orthophosphate + Itaconyl-CoA (R02404, EC 6.2.1.5). Catalysed by succinyl-CoA synthetase alpha subunit: sucD; succinyl-CoA synthetase beta subunit: sucC.
GTP <=> Guanosine 3'-diphosphate 5'-triphosphate. ATP + GTP <=> AMP + Guanosine 3'-diphosphate 5'-triphosphate (R00429, EC 2.7.6.5). Catalysed by GTP diphosphokinase / guanosine-3',5'-bis(diphosphate) 3'-diphosphatase: ABFG95_00240.
Guanosine 3'-diphosphate 5'-triphosphate <=> Guanosine 3',5'-bis(diphosphate). Guanosine 3'-diphosphate 5'-triphosphate + H2O <=> Guanosine 3',5'-bis(diphosphate) + Orthophosphate (R03409, EC 3.6.1.11, 3.6.1.40). Catalysed by exopolyphosphatase / guanosine-5'-triphosphate,3'-diphosphate pyrophosphatase: ppx (ABFG95_08320).
Guanosine 3',5'-bis(diphosphate) <=> GDP. Guanosine 3',5'-bis(diphosphate) + H2O <=> GDP + Diphosphate (R00336, EC 3.1.7.2). Catalysed by GTP diphosphokinase / guanosine-3',5'-bis(diphosphate) 3'-diphosphatase: ABFG95_00240.
GDP <=> GTP. GTP + Pyruvate <=> GDP + Phosphoenolpyruvate (R00430, EC 2.7.1.40). Catalysed by pyruvate kinase: pyk.
Xanthosine 5'-phosphate <=> Xanthosine. Xanthosine 5'-phosphate + H2O <=> Xanthosine + Orthophosphate (R02719, EC 3.1.3.5). Catalysed by 5'/3'-nucleotidase: surE; 5'-nucleotidase / UDP-sugar diphosphatase: ABFG95_16240.
dGTP <=> dGMP. dGTP + H2O <=> dGMP + Diphosphate (R01855, EC 3.6.1.-). Catalysed by XTP/dITP diphosphohydrolase: rdgB (ABFG95_00130).
Deoxyguanosine <=> dGMP. dGMP + H2O <=> Deoxyguanosine + Orthophosphate (R01968, EC 3.1.3.5). Catalysed by 5'/3'-nucleotidase: surE; 5'-nucleotidase / UDP-sugar diphosphatase: ABFG95_16240.
Tetrahydrofolate <=> 10-Formyltetrahydrofolate. 10-Formyltetrahydrofolate + H2O <=> Formate + Tetrahydrofolate (R00944, EC 3.5.1.10). Catalysed by formyltetrahydrofolate deformylase: purU (ABFG95_19545).
Tetrahydrofolate <=> 10-Formyltetrahydrofolate. L-Methionyl-tRNA + 10-Formyltetrahydrofolate <=> Tetrahydrofolate + N-Formylmethionyl-tRNA (R03940, EC 2.1.2.9). Catalysed by methionyl-tRNA formyltransferase: fmt (ABFG95_13125).
Tetrahydrofolate <=> 5,10-Methenyltetrahydrofolate. 5'-Phosphoribosylglycinamide + 5,10-Methenyltetrahydrofolate + H2O <=> 5'-Phosphoribosyl-N-formylglycinamide + Tetrahydrofolate (R04326, EC 2.1.2.2). Catalysed by phosphoribosylglycinamide formyltransferase 1: purN.
Thiosulfate <=> Sulfite. Thiosulfate + Cyanide ion <=> Sulfite + Thiocyanate (R01931, EC 2.8.1.1). Catalysed by thiosulfate/3-mercaptopyruvate sulfurtransferase: ABFG95_22595.
Adenosine <=> Adenine. Adenosine + Orthophosphate <=> Adenine + alpha-D-Ribose 1-phosphate (R01561, EC 2.4.2.1). Catalysed by purine-nucleoside/S-methyl-5'-thioadenosine phosphorylase / adenosine deaminase: pgeF.
3',5'-Cyclic AMP <=> AMP. 3',5'-Cyclic AMP + H2O <=> AMP (R00191, EC 3.1.4.53). Catalysed by 3',5'-cyclic-AMP phosphodiesterase: ABFG95_15975.
dATP <=> dADP. dATP + Pyruvate <=> dADP + Phosphoenolpyruvate (R01138, EC 2.7.1.40). Catalysed by pyruvate kinase: pyk.
dADP <=> dAMP. ATP + dAMP <=> ADP + dADP (R01547, EC 2.7.4.3). Catalysed by adenylate kinase: adk.
dAMP <=> Deoxyadenosine. dAMP + H2O <=> Deoxyadenosine + Orthophosphate (R02088, EC 3.1.3.5). Catalysed by 5'/3'-nucleotidase: surE; 5'-nucleotidase / UDP-sugar diphosphatase: ABFG95_16240.
Methanesulfonic acid <=> Sulfite. Methanesulfonic acid + Reduced FMN + Oxygen <=> FMN + Sulfite + H2O + Formaldehyde (R10206, EC 1.14.14.34, 1.14.14.5). Catalysed by FMN reductase: ssuE (ABFG95_16450); alkanesulfonate monooxygenase: ssuD (ABFG95_16460).
Dimethylallyl diphosphate <=> tRNA containing 6-isopentenyladenosine. Dimethylallyl diphosphate + tRNA adenine <=> Diphosphate + tRNA containing 6-isopentenyladenosine (R01122, EC 2.5.1.75). Catalysed by tRNA dimethylallyltransferase: miaA (ABFG95_19465).
3-Methyl-2-oxobutanoic acid <=> [Dihydrolipoyllysine-residue (2-methylpropanoyl)transferase] S-(2-methylpropanoyl)dihydrolipoyllysine. 3-Methyl-2-oxobutanoic acid + Enzyme N6-(lipoyl)lysine <=> [Dihydrolipoyllysine-residue (2-methylpropanoyl)transferase] S-(2-methylpropanoyl)dihydrolipoyllysine + CO2 (R01701, EC 1.2.4.4). Catalysed by 2-oxoisovalerate dehydrogenase E1 component: ABFG95_12495.
2-Oxobutanoate <=> 2-(alpha-Hydroxypropyl)thiamine diphosphate. 2-Oxobutanoate + Thiamin diphosphate <=> 2-(alpha-Hydroxypropyl)thiamine diphosphate + CO2 (R10996, EC 1.2.4.4). Catalysed by 2-oxoisovalerate dehydrogenase E1 component: ABFG95_12495.
2-(alpha-Hydroxypropyl)thiamine diphosphate <=> Enzyme N6-(S-propyldihydrolipoyl)lysine. 2-(alpha-Hydroxypropyl)thiamine diphosphate + Enzyme N6-(lipoyl)lysine <=> Enzyme N6-(S-propyldihydrolipoyl)lysine + Thiamin diphosphate (R10997, EC 1.2.4.4). Catalysed by 2-oxoisovalerate dehydrogenase E1 component: ABFG95_12495.
(S)-3-Methyl-2-oxopentanoic acid <=> [Dihydrolipoyllysine-residue (2-methylpropanoyl)transferase] S-(2-methylbutanoyl)dihydrolipoyllysine. (S)-3-Methyl-2-oxopentanoic acid + Enzyme N6-(lipoyl)lysine <=> [Dihydrolipoyllysine-residue (2-methylpropanoyl)transferase] S-(2-methylbutanoyl)dihydrolipoyllysine + CO2 (R04225, EC 1.2.4.4). Catalysed by 2-oxoisovalerate dehydrogenase E1 component: ABFG95_12495.
D-Fructose 1-phosphate <=> Glycerone phosphate. D-Fructose 1-phosphate <=> Glycerone phosphate + D-Glyceraldehyde (R02568, EC 4.1.2.13). Catalysed by fructose-bisphosphate aldolase, class II: fba.
CMP <=> Cytidine. CMP + H2O <=> Cytidine + Orthophosphate (R00511, EC 3.1.3.5). Catalysed by 5'/3'-nucleotidase: surE; 5'-nucleotidase / UDP-sugar diphosphatase: ABFG95_16240.
CDP <=> CMP. ATP + CMP <=> ADP + CDP (R00512, EC 2.7.4.25). Catalysed by CMP/dCMP kinase: cmk (ABFG95_22155).
dCTP <=> dUTP. dCTP + H2O <=> dUTP + Ammonia (R02325, EC 3.5.4.13). Catalysed by dCTP deaminase: dcd (ABFG95_11260).
dUDP <=> dUMP. ATP + dUMP <=> ADP + dUDP (R02098, EC 2.7.4.9). Catalysed by dTMP kinase: tmk.
D-Serine <=> Pyruvate. D-Serine <=> Pyruvate + Ammonia (R00221, EC 4.3.1.18). Catalysed by D-serine dehydratase: ABFG95_02115.
